Pathway: Biosynthesis of cofactors - Auritidibacter ignavus
KEGG pathway aig01240
Organism: Auritidibacter ignavus (Prokaryotes > Bacteria > Actinomycetota > Auritidibacter)
Projected from a reference pathway through KEGG orthologs, so not all of it need apply to this organism.
Only part of this genome's gene assignments is listed here.
Class: Pathway map

Tetrahydrofolate biosynthesis, GTP => THF (module M00126, complete in this genome):
Step 1: GTP => Formamidopyrimidine nucleoside triphosphate. GTP + H2O <=> Formamidopyrimidine nucleoside triphosphate (R00428, EC 3.5.4.16). Catalysed by GTP cyclohydrolase IA: folE (QDX25_08670).
Step 2: Formamidopyrimidine nucleoside triphosphate => 2,5-Diaminopyrimidine nucleoside triphosphate. Formamidopyrimidine nucleoside triphosphate + H2O <=> 2,5-Diaminopyrimidine nucleoside triphosphate + Formate (R05046, EC 3.5.4.16). Catalysed by GTP cyclohydrolase IA: folE.
Step 3: 2,5-Diaminopyrimidine nucleoside triphosphate <=> 2,5-Diamino-6-(5'-triphosphoryl-3',4'-trihydroxy-2'-oxopentyl)-amino-4-oxopyrimidine (R05048, EC 3.5.4.16). Catalysed by GTP cyclohydrolase IA: folE.
Step 4: 2,5-Diamino-6-(5'-triphosphoryl-3',4'-trihydroxy-2'-oxopentyl)-amino-4-oxopyrimidine => 7,8-Dihydroneopterin 3'-triphosphate. 7,8-Dihydroneopterin 3'-triphosphate + H2O <=> 2,5-Diamino-6-(5'-triphosphoryl-3',4'-trihydroxy-2'-oxopentyl)-amino-4-oxopyrimidine (R04639, EC 3.5.4.16). Catalysed by GTP cyclohydrolase IA: folE.
Step 5: 7,8-Dihydroneopterin 3'-triphosphate => Dihydroneopterin phosphate. Reaction R04638.
Step 6: Dihydroneopterin phosphate => 7,8-Dihydroneopterin. Reaction R04621.
Alternative to steps 5-6: 7,8-Dihydroneopterin 3'-triphosphate => 7,8-Dihydroneopterin. 7,8-Dihydroneopterin 3'-triphosphate + 3 H2O <=> 7,8-Dihydroneopterin + 3 Orthophosphate (R04620, EC 3.1.3.1). Catalysed by alkaline phosphatase: QDX25_10355.
Step 7: 7,8-Dihydroneopterin => 6-(Hydroxymethyl)-7,8-dihydropterin. 7,8-Dihydroneopterin <=> Glycolaldehyde + 6-(Hydroxymethyl)-7,8-dihydropterin (R03504, EC 4.1.2.25). Catalysed by 7,8-dihydroneopterin aldolase/epimerase/oxygenase: folB (QDX25_08660).
Step 8: 6-(Hydroxymethyl)-7,8-dihydropterin => 6-Hydroxymethyl-7,8-dihydropterin diphosphate. ATP + 6-(Hydroxymethyl)-7,8-dihydropterin <=> AMP + 6-Hydroxymethyl-7,8-dihydropterin diphosphate (R03503, EC 2.7.6.3). Catalysed by 2-amino-4-hydroxy-6-hydroxymethyldihydropteridine diphosphokinase: folK (QDX25_08655).
Step 9: From the product of step 7: 6-(Hydroxymethyl)-7,8-dihydropterin => Dihydropteroate. 6-(Hydroxymethyl)-7,8-dihydropterin + 4-Aminobenzoate <=> Dihydropteroate + H2O (R03066, EC 2.5.1.15). Catalysed by dihydropteroate synthase: folP (QDX25_08665).
Step 10: From the product of step 8: 6-Hydroxymethyl-7,8-dihydropterin diphosphate => Dihydropteroate. 6-Hydroxymethyl-7,8-dihydropterin diphosphate + 4-Aminobenzoate <=> Diphosphate + Dihydropteroate (R03067, EC 2.5.1.15). Catalysed by dihydropteroate synthase: folP.
Step 11: Dihydropteroate => Dihydrofolate. ATP + Dihydropteroate + L-Glutamate <=> ADP + Orthophosphate + Dihydrofolate (R02237, EC 6.3.2.12, 6.3.2.17). Catalysed by dihydrofolate synthase / folylpolyglutamate synthase: QDX25_01840.
Step 12: Dihydrofolate <=> Tetrahydrofolate. Tetrahydrofolate + NAD+ <=> Dihydrofolate + NADH + H+ (R00936, EC 1.5.1.3). Catalysed by dihydrofolate reductase: QDX25_12140. Alternatively: Tetrahydrofolate + NADP+ <=> Dihydrofolate + NADPH + H+ (R00939, EC 1.5.1.3). Catalysed by dihydrofolate reductase: QDX25_12140.

NAD biosynthesis, aspartate => quinolinate => NAD (module M00115, complete in this genome):
Step 1: L-Aspartate => Iminoaspartate. L-Aspartate + NAD+ <=> Iminoaspartate + NADH + H+ (R07410, EC 1.4.1.21). Catalysed by aspartate dehydrogenase: QDX25_09720. Alternatively: L-Aspartate + NADP+ <=> Iminoaspartate + NADPH + H+ (R07407, EC 1.4.1.21). Catalysed by aspartate dehydrogenase: QDX25_09720.
Step 2: Iminoaspartate => Quinolinate. Quinolinate + 2 H2O + Orthophosphate <=> Iminoaspartate + Glycerone phosphate (R04292, EC 2.5.1.72). Catalysed by quinolinate synthase: nadA (QDX25_09900).
Step 3: Quinolinate => Nicotinate D-ribonucleotide. Nicotinate D-ribonucleotide + Diphosphate + CO2 <=> Quinolinate + 5-Phospho-alpha-D-ribose 1-diphosphate (R03348, EC 2.4.2.19). Catalysed by nicotinate-nucleotide pyrophosphorylase (carboxylating): nadC (QDX25_09895).
Step 4: Nicotinate D-ribonucleotide => Deamino-NAD+. ATP + Nicotinate D-ribonucleotide <=> Diphosphate + Deamino-NAD+ (R03005, EC 2.7.7.18). Catalysed by nicotinate-nucleotide adenylyltransferase: nadD (QDX25_01900).
Step 5: Deamino-NAD+ => NAD+. ATP + Deamino-NAD+ + Ammonia <=> AMP + Diphosphate + NAD+ (R00189, EC 6.3.1.5). Catalysed by NAD+ synthase: nadE (QDX25_08145).

Coenzyme A biosynthesis, pantothenate => CoA (module M00120, complete in this genome):
Step 1: Pantothenate => D-4'-Phosphopantothenate. ATP + Pantothenate <=> ADP + D-4'-Phosphopantothenate (R03018, EC 2.7.1.33). Catalysed by type I pantothenate kinase: coaA (QDX25_12480).
Step 2: D-4'-Phosphopantothenate => (R)-4'-Phosphopantothenoyl-L-cysteine. CTP + D-4'-Phosphopantothenate + L-Cysteine <=> CMP + Diphosphate + (R)-4'-Phosphopantothenoyl-L-cysteine (R04231, EC 6.3.2.5). Catalysed by phosphopantothenoylcysteine decarboxylase / phosphopantothenate---cysteine ligase: coaBC (QDX25_03565).
Step 3: (R)-4'-Phosphopantothenoyl-L-cysteine => Pantetheine 4'-phosphate. (R)-4'-Phosphopantothenoyl-L-cysteine <=> Pantetheine 4'-phosphate + CO2 (R03269, EC 4.1.1.36). Catalysed by phosphopantothenoylcysteine decarboxylase / phosphopantothenate---cysteine ligase: coaBC.
Step 4: Pantetheine 4'-phosphate => Dephospho-CoA. ATP + Pantetheine 4'-phosphate <=> Diphosphate + Dephospho-CoA (R03035, EC 2.7.7.3). Catalysed by pantetheine-phosphate adenylyltransferase: coaD (QDX25_01360).
Step 5: Dephospho-CoA => CoA. ATP + Dephospho-CoA <=> ADP + CoA (R00130, EC 2.7.1.24). Catalysed by dephospho-CoA kinase: coaE (QDX25_02525).

Biotin biosynthesis, pimeloyl-ACP/CoA => biotin (module M00123, complete in this genome):
Step 1: Pimeloyl-[acyl-carrier protein] => 8-Amino-7-oxononanoate. Pimeloyl-[acyl-carrier protein] + L-Alanine <=> 8-Amino-7-oxononanoate + Acyl-carrier protein + CO2 (R10124, EC 2.3.1.47). Catalysed by 8-amino-7-oxononanoate synthase: QDX25_10820.
Step 2: New starting compound: Pimeloyl-CoA => 8-Amino-7-oxononanoate. Pimeloyl-CoA + L-Alanine <=> 8-Amino-7-oxononanoate + CoA + CO2 (R03210, EC 2.3.1.47). Catalysed by 8-amino-7-oxononanoate synthase: QDX25_10820.
Step 3: 8-Amino-7-oxononanoate => 7,8-Diaminononanoate. S-Adenosyl-L-methionine + 8-Amino-7-oxononanoate <=> S-Adenosyl-4-methylthio-2-oxobutanoate + 7,8-Diaminononanoate (R03231, EC 2.6.1.62). Catalysed by adenosylmethionine---8-amino-7-oxononanoate aminotransferase: bioA (QDX25_10815).
Step 4: 7,8-Diaminononanoate => Dethiobiotin. ATP + 7,8-Diaminononanoate + CO2 <=> ADP + Orthophosphate + Dethiobiotin (R03182, EC 6.3.3.3). Catalysed by dethiobiotin synthetase: bioD (QDX25_10825).
Step 5: Dethiobiotin => Biotin. Dethiobiotin + Sulfur donor + 2 S-Adenosyl-L-methionine + 2 e- + 2 H+ <=> Biotin + 2 L-Methionine + 2 5'-Deoxyadenosine (R01078, EC 2.8.1.6). Catalysed by biotin synthase: bioB (QDX25_05170).

Adenine ribonucleotide biosynthesis, IMP => ADP,ATP (module M00049, complete in this genome):
Step 1: IMP => N6-(1,2-Dicarboxyethyl)-AMP. GTP + IMP + L-Aspartate <=> GDP + Orthophosphate + N6-(1,2-Dicarboxyethyl)-AMP (R01135, EC 6.3.4.4). Catalysed by adenylosuccinate synthase: QDX25_07975.
Step 2: N6-(1,2-Dicarboxyethyl)-AMP => AMP. N6-(1,2-Dicarboxyethyl)-AMP <=> Fumarate + AMP (R01083, EC 4.3.2.2). Catalysed by adenylosuccinate lyase: purB (QDX25_10880).
Step 3: AMP => ADP. ATP + AMP <=> 2 ADP (R00127, EC 2.7.4.3). Catalysed by adenylate kinase: QDX25_12395.
Step 4: ADP => ATP. ATP + NDP <=> ADP + Nucleoside triphosphate (R00331, EC 2.7.4.6). Catalysed by nucleoside-diphosphate kinase: ndk (QDX25_01850).

C1-unit interconversion, prokaryotes (module M00140, complete in this genome):
Step 1: Tetrahydrofolate => 5,10-Methylenetetrahydrofolate. 5,10-Methylenetetrahydrofolate + Glycine + H2O <=> Tetrahydrofolate + L-Serine (R00945, EC 2.1.2.1). Catalysed by glycine hydroxymethyltransferase: glyA (QDX25_06590).
Step 2: 5,10-Methylenetetrahydrofolate <=> 5,10-Methenyltetrahydrofolate. 5,10-Methylenetetrahydrofolate + NADP+ <=> 5,10-Methenyltetrahydrofolate + NADPH (R01220, EC 1.5.1.5). Catalysed by methylenetetrahydrofolate dehydrogenase (NADP+) / methenyltetrahydrofolate cyclohydrolase: QDX25_06585.
Step 3: 5,10-Methenyltetrahydrofolate <=> 10-Formyltetrahydrofolate. 5,10-Methenyltetrahydrofolate + H2O <=> 10-Formyltetrahydrofolate + H+ (R01655, EC 3.5.4.9). Catalysed by methylenetetrahydrofolate dehydrogenase (NADP+) / methenyltetrahydrofolate cyclohydrolase: QDX25_06585.
Step 4: 10-Formyltetrahydrofolate => Tetrahydrofolate. Tetrahydrofolate + Formate + ATP <=> ADP + Orthophosphate + 10-Formyltetrahydrofolate (R00943, EC 6.3.4.3). Catalysed by formate--tetrahydrofolate ligase: QDX25_09535.

Lipoic acid biosynthesis, plants and bacteria, octanoyl-ACP => dihydrolipoyl-E2/H (module M00881, complete in this genome):
Step 1: Octanoyl-[acp] => [Lipoyl-carrier protein E2]-N6-octanoyl-L-lysine. Octanoyl-[acp] + Lipoyl-carrier protein E2 <=> [Lipoyl-carrier protein E2]-N6-octanoyl-L-lysine + Acyl-carrier protein (R12427, EC 2.3.1.181). Catalysed by lipoyl(octanoyl) transferase: lipB (QDX25_01775).
Step 2: [Lipoyl-carrier protein E2]-N6-octanoyl-L-lysine => Enzyme N6-(dihydrolipoyl)lysine. [Lipoyl-carrier protein E2]-N6-octanoyl-L-lysine + [Fe-S] cluster scaffold protein carrying a [4Fe-4S]2+ cluster + 2 S-Adenosyl-L-methionine + 2 Reduced [2Fe-2S] ferredoxin + 8 H+ <=> Enzyme N6-(dihydrolipoyl)lysine + [Fe-S] cluster scaffold protein + 2 Hydrogen sulfide + 4 Fe2+ + 2 L-Methionine + 2 5'-Deoxyadenosine + 2 Oxidized [2Fe-2S] ferredoxin (R12423, EC 2.8.1.8). Catalysed by lipoyl synthase: QDX25_01780.
Step 3: From the substrate of step 1: Octanoyl-[acp] => [Glycine cleavage system H]-N6-octanoyl-L-lysine. Octanoyl-[acp] + Glycine cleavage system H <=> [Glycine cleavage system H]-N6-octanoyl-L-lysine + Acyl-carrier protein (R12428, EC 2.3.1.181). Catalysed by lipoyl(octanoyl) transferase: lipB.
Step 4: [Glycine cleavage system H]-N6-octanoyl-L-lysine => Dihydrolipoylprotein. [Glycine cleavage system H]-N6-octanoyl-L-lysine + [Fe-S] cluster scaffold protein carrying a [4Fe-4S]2+ cluster + 2 S-Adenosyl-L-methionine + 2 Reduced [2Fe-2S] ferredoxin + 8 H+ <=> Dihydrolipoylprotein + [Fe-S] cluster scaffold protein + 2 Hydrogen sulfide + 4 Fe2+ + 2 L-Methionine + 2 5'-Deoxyadenosine + 2 Oxidized [2Fe-2S] ferredoxin (R12424, EC 2.8.1.8). Catalysed by lipoyl synthase: QDX25_01780.

Heme biosynthesis, plants and bacteria, glutamate => heme (module M00121, partly present):
Step 1: L-Glutamate => L-Glutamyl-tRNA(Glu). tRNA(Glu) + L-Glutamate + ATP <=> L-Glutamyl-tRNA(Glu) + Diphosphate + AMP (R05578, EC 6.1.1.17). Catalysed by glutamyl-tRNA synthetase: gltX (QDX25_01280).
Step 2: L-Glutamyl-tRNA(Glu) => (S)-4-Amino-5-oxopentanoate. L-Glutamyl-tRNA(Glu) + NADPH + H+ <=> (S)-4-Amino-5-oxopentanoate + tRNA(Glu) + NADP+ (R04109, EC 1.2.1.70). Catalysed by glutamyl-tRNA reductase: QDX25_00385.
Step 3: (S)-4-Amino-5-oxopentanoate => 5-Aminolevulinate. 5-Aminolevulinate <=> (S)-4-Amino-5-oxopentanoate (R02272, EC 5.4.3.8). Catalysed by glutamate-1-semialdehyde 2,1-aminomutase: hemL (QDX25_00425).
Step 4: 5-Aminolevulinate => Porphobilinogen. 2 5-Aminolevulinate <=> Porphobilinogen + 2 H2O (R00036, EC 4.2.1.24). Catalysed by porphobilinogen synthase: hemB (QDX25_00420).
Step 5: Porphobilinogen => Hydroxymethylbilane. 4 Porphobilinogen + H2O <=> Hydroxymethylbilane + 4 Ammonia (R00084, EC 2.5.1.61). Catalysed by hydroxymethylbilane synthase: hemC (QDX25_00405).
Step 6: Hydroxymethylbilane => Uroporphyrinogen III. Hydroxymethylbilane <=> Uroporphyrinogen III + H2O (R03165, EC 4.2.1.75). Catalysed by uroporphyrinogen-III synthase: QDX25_00410.
Step 7: Uroporphyrinogen III => Coproporphyrinogen III. Uroporphyrinogen III <=> Coproporphyrinogen III + 4 CO2 (R03197, EC 4.1.1.37). Catalysed by uroporphyrinogen decarboxylase: hemE (QDX25_00390).
Step 8: Coproporphyrinogen III => Protoporphyrinogen IX. Reaction R03220 or R06895.
Step 9: Protoporphyrinogen IX => Protoporphyrin. Protoporphyrinogen IX + 3 Oxygen <=> Protoporphyrin + 3 Hydrogen peroxide (R03222, EC 1.3.3.4). Catalysed by protoporphyrinogen/coproporphyrinogen III oxidase: QDX25_00395. Alternatively: Protoporphyrinogen IX + 3 Quinone <=> Protoporphyrin + 3 Hydroquinone (R09489, EC 1.3.5.3). Catalysed by menaquinone-dependent protoporphyrinogen oxidase: QDX25_11410.
Step 10: Protoporphyrin => Heme. Protoporphyrin + Fe2+ <=> Heme + 2 H+ (R00310, EC 4.98.1.1). Catalysed by protoporphyrin/coproporphyrin ferrochelatase: QDX25_06030.

Riboflavin biosynthesis, plants and bacteria, GTP => riboflavin/FMN/FAD (module M00125, partly present):
Step 1: GTP => 2,5-Diamino-6-(5-phospho-D-ribosylamino)pyrimidin-4(3H)-one. GTP + 4 H2O <=> Formate + 2,5-Diamino-6-(5-phospho-D-ribosylamino)pyrimidin-4(3H)-one + 2 Orthophosphate (R00425, EC 3.5.4.25). Catalysed by 3,4-dihydroxy 2-butanone 4-phosphate synthase / GTP cyclohydrolase II: ribB (QDX25_07630).
Step 2: 2,5-Diamino-6-(5-phospho-D-ribosylamino)pyrimidin-4(3H)-one => 5-Amino-6-(5'-phosphoribosylamino)uracil. 2,5-Diamino-6-(5-phospho-D-ribosylamino)pyrimidin-4(3H)-one + H2O <=> 5-Amino-6-(5'-phosphoribosylamino)uracil + Ammonia (R03459, EC 3.5.4.26). Catalysed by diaminohydroxyphosphoribosylaminopyrimidine deaminase / 5-amino-6-(5-phosphoribosylamino)uracil reductase: ribD (QDX25_07620).
Step 3: 5-Amino-6-(5'-phosphoribosylamino)uracil => 5-Amino-6-(5'-phospho-D-ribitylamino)uracil. 5-Amino-6-(5'-phospho-D-ribitylamino)uracil + NADP+ <=> 5-Amino-6-(5'-phosphoribosylamino)uracil + NADPH + H+ (R03458, EC 1.1.1.193). Catalysed by diaminohydroxyphosphoribosylaminopyrimidine deaminase / 5-amino-6-(5-phosphoribosylamino)uracil reductase: ribD.
Step 4: 5-Amino-6-(5'-phospho-D-ribitylamino)uracil => 5-Amino-6-(1-D-ribitylamino)uracil. Reaction R07280.
Step 5: New starting compound: D-Ribulose 5-phosphate => L-3,4-Dihydroxybutan-2-one 4-phosphate. D-Ribulose 5-phosphate <=> L-3,4-Dihydroxybutan-2-one 4-phosphate + Formate (R07281, EC 4.1.99.12). Catalysed by 3,4-dihydroxy 2-butanone 4-phosphate synthase / GTP cyclohydrolase II: ribB.
Step 6: 5-Amino-6-(1-D-ribitylamino)uracil + L-3,4-Dihydroxybutan-2-one 4-phosphate => 6,7-Dimethyl-8-(D-ribityl)lumazine. 5-Amino-6-(1-D-ribitylamino)uracil + L-3,4-Dihydroxybutan-2-one 4-phosphate <=> 6,7-Dimethyl-8-(D-ribityl)lumazine + 2 H2O + Orthophosphate (R04457, EC 2.5.1.78). Catalysed by 6,7-dimethyl-8-ribityllumazine synthase: ribH (QDX25_07635).
Step 7: 6,7-Dimethyl-8-(D-ribityl)lumazine => Riboflavin. 2 6,7-Dimethyl-8-(D-ribityl)lumazine <=> Riboflavin + 5-Amino-6-(1-D-ribitylamino)uracil (R00066, EC 2.5.1.9). Catalysed by riboflavin synthase: QDX25_07625.
Step 8: Riboflavin => FMN. ATP + Riboflavin <=> ADP + FMN (R00549, EC 2.7.1.26). Catalysed by riboflavin kinase / FMN adenylyltransferase: QDX25_04780.
Step 9: FMN => FAD. ATP + FMN <=> Diphosphate + FAD (R00161, EC 2.7.7.2). Catalysed by riboflavin kinase / FMN adenylyltransferase: QDX25_04780.

Heme biosynthesis, bacteria, glutamyl-tRNA => coproporphyrin III => heme (module M00926, partly present):
Step 1: L-Glutamyl-tRNA(Glu) => (S)-4-Amino-5-oxopentanoate. Reaction R04109 (QDX25_00385), as in step 2 of module M00121.
Step 2: (S)-4-Amino-5-oxopentanoate => 5-Aminolevulinate. Reaction R02272 (hemL), as in step 3 of module M00121.
Step 3: 5-Aminolevulinate => Porphobilinogen. Reaction R00036 (hemB), as in step 4 of module M00121.
Step 4: Porphobilinogen => Hydroxymethylbilane. Reaction R00084 (hemC), as in step 5 of module M00121.
Step 5: Hydroxymethylbilane => Uroporphyrinogen III. Reaction R03165 (QDX25_00410), as in step 6 of module M00121.
Step 6: Uroporphyrinogen III => Coproporphyrinogen III. Reaction R03197 (hemE), as in step 7 of module M00121.
Step 7: Coproporphyrinogen III => Coproporphyrin III. Coproporphyrinogen III + 3 Oxygen <=> Coproporphyrin III + 3 Hydrogen peroxide (R04178, EC 1.3.3.15). Catalysed by protoporphyrinogen/coproporphyrinogen III oxidase: QDX25_00395.
Step 8: Coproporphyrin III => Fe-coproporphyrin III. Fe-coproporphyrin III + 2 H+ <=> Coproporphyrin III + Fe2+ (R11329, EC 4.99.1.9). Catalysed by protoporphyrin/coproporphyrin ferrochelatase: QDX25_06030.
Step 9: Fe-coproporphyrin III => Heme. Reaction R11522.

Menaquinone biosynthesis, chorismate (+ polyprenyl-PP) => menaquinol (module M00116, partly present):
Step 1: Chorismate <=> Isochorismate. Reaction R01717.
Step 2: Isochorismate => 2-Succinyl-5-enolpyruvyl-6-hydroxy-3-cyclohexene-1-carboxylate. Isochorismate + 2-Oxoglutarate <=> 2-Succinyl-5-enolpyruvyl-6-hydroxy-3-cyclohexene-1-carboxylate + CO2 (R08165, EC 2.2.1.9). Catalysed by 2-succinyl-5-enolpyruvyl-6-hydroxy-3-cyclohexene-1-carboxylate synthase: menD (QDX25_11970).
Step 3: 2-Succinyl-5-enolpyruvyl-6-hydroxy-3-cyclohexene-1-carboxylate => (1R,6R)-6-Hydroxy-2-succinylcyclohexa-2,4-diene-1-carboxylate. Reaction R08166.
Step 4: (1R,6R)-6-Hydroxy-2-succinylcyclohexa-2,4-diene-1-carboxylate => 2-Succinylbenzoate. 2-Succinylbenzoate + H2O <=> (1R,6R)-6-Hydroxy-2-succinylcyclohexa-2,4-diene-1-carboxylate (R04031, EC 4.2.1.113). Catalysed by o-succinylbenzoate synthase: QDX25_11965.
Step 5: 2-Succinylbenzoate => 2-Succinylbenzoyl-CoA. ATP + 2-Succinylbenzoate + CoA <=> AMP + Diphosphate + 2-Succinylbenzoyl-CoA (R04030, EC 6.2.1.26). Catalysed by o-succinylbenzoate---CoA ligase: QDX25_11925.
Step 6: 2-Succinylbenzoyl-CoA => 1,4-Dihydroxy-2-naphthoyl-CoA. 2-Succinylbenzoyl-CoA <=> 1,4-Dihydroxy-2-naphthoyl-CoA + H2O (R07263, EC 4.1.3.36). Catalysed by naphthoate synthase: QDX25_11930.
Step 7: 1,4-Dihydroxy-2-naphthoyl-CoA => 1,4-Dihydroxy-2-naphthoate. 1,4-Dihydroxy-2-naphthoyl-CoA + H2O <=> 1,4-Dihydroxy-2-naphthoate + CoA (R07262, EC 3.1.2.28). Catalysed by 1,4-dihydroxy-2-naphthoyl-CoA hydrolase: QDX25_09580.
Step 8: 1,4-Dihydroxy-2-naphthoate + all-trans-Polyprenyl diphosphate => Demethylmenaquinol. all-trans-Polyprenyl diphosphate + 1,4-Dihydroxy-2-naphthoate <=> Demethylmenaquinol + Diphosphate + CO2 (R10757, EC 2.5.1.74). Catalysed by 1,4-dihydroxy-2-naphthoate polyprenyltransferase: QDX25_11920.
Step 9: Demethylmenaquinol => Menaquinol. Demethylmenaquinol + S-Adenosyl-L-methionine <=> Menaquinol + S-Adenosyl-L-homocysteine (R09736, EC 2.1.1.163). Catalysed by demethylmenaquinone methyltransferase / 2-methoxy-6-polyprenyl-1,4-benzoquinol methylase: QDX25_09630.

De novo pyrimidine biosynthesis, glutamine (+ PRPP) => UMP (module M00051, partly present):
Step 1: L-Glutamine => Carbamoyl phosphate. 2 ATP + L-Glutamine + HCO3- + H2O <=> 2 ADP + Orthophosphate + L-Glutamate + Carbamoyl phosphate (R00575, EC 6.3.5.5). Catalysed by carbamoyl-phosphate synthase large subunit: carB (QDX25_03590); carbamoyl-phosphate synthase small subunit: carA (QDX25_03595).
Step 2: Carbamoyl phosphate => N-Carbamoyl-L-aspartate. Carbamoyl phosphate + L-Aspartate <=> Orthophosphate + N-Carbamoyl-L-aspartate (R01397, EC 2.1.3.2). Catalysed by aspartate carbamoyltransferase catalytic subunit: QDX25_03610.
Step 3: N-Carbamoyl-L-aspartate => (S)-Dihydroorotate. (S)-Dihydroorotate + H2O <=> N-Carbamoyl-L-aspartate (R01993, EC 3.5.2.3). Catalysed by dihydroorotase: QDX25_03605.
Step 4: (S)-Dihydroorotate => Orotate. (S)-Dihydroorotate + Quinone <=> Orotate + Hydroquinone (R01868, EC 1.3.5.2). Catalysed by dihydroorotate dehydrogenase: QDX25_03155.
Step 5: Orotate + 5-Phospho-alpha-D-ribose 1-diphosphate => Orotidine 5'-phosphate. Orotidine 5'-phosphate + Diphosphate <=> Orotate + 5-Phospho-alpha-D-ribose 1-diphosphate (R01870, EC 2.4.2.10). Catalysed by orotate phosphoribosyltransferase: pyrE (QDX25_08125).
Step 6: Orotidine 5'-phosphate => UMP. Orotidine 5'-phosphate <=> UMP + CO2 (R00965, EC 4.1.1.23). Catalysed by orotidine-5'-phosphate decarboxylase: pyrF (QDX25_03585).

Thiamine biosynthesis, prokaryotes, AIR (+ DXP/glycine) => TMP/TPP (module M00895, partly present):
Step 1: Sulfur-carrier protein => Adenylyl-[sulfur-carrier protein]. Reaction R07459.
Step 2: Adenylyl-[sulfur-carrier protein] => Thiocarboxy-[sulfur-carrier protein]. Reaction R07461.
Step 3: New starting compound: Glycine => Iminoglycine. Glycine + Oxygen <=> Iminoglycine + Hydrogen peroxide (R07463, EC 1.4.3.19). Catalysed by glycine oxidase: thiO (QDX25_05190).
Step 4: 1-Deoxy-D-xylulose 5-phosphate + Iminoglycine + Thiocarboxy-[sulfur-carrier protein] => 2-[(2R,5Z)-2-Carboxy-4-methylthiazol-5(2H)-ylidene]ethyl phosphate. 1-Deoxy-D-xylulose 5-phosphate + Iminoglycine + Thiocarboxy-[sulfur-carrier protein] <=> 2-[(2R,5Z)-2-Carboxy-4-methylthiazol-5(2H)-ylidene]ethyl phosphate + Sulfur-carrier protein + 2 H2O (R10247, EC 2.8.1.10). Catalysed by thiazole synthase: QDX25_05200.
Step 5: 2-[(2R,5Z)-2-Carboxy-4-methylthiazol-5(2H)-ylidene]ethyl phosphate => 2-(2-Carboxy-4-methylthiazol-5-yl)ethyl phosphate. Reaction R09977.
Step 6: New starting compound: Aminoimidazole ribotide => 4-Amino-2-methyl-5-(phosphooxymethyl)pyrimidine. Aminoimidazole ribotide + S-Adenosyl-L-methionine <=> 4-Amino-2-methyl-5-(phosphooxymethyl)pyrimidine + 5'-Deoxyadenosine + L-Methionine + Formate + CO (R03472, EC 4.1.99.17). Catalysed by phosphomethylpyrimidine synthase: thiC (QDX25_10090).
Step 7: 4-Amino-2-methyl-5-(phosphooxymethyl)pyrimidine => 4-Amino-5-hydroxymethyl-2-methylpyrimidine diphosphate. ATP + 4-Amino-2-methyl-5-(phosphooxymethyl)pyrimidine <=> ADP + 4-Amino-5-hydroxymethyl-2-methylpyrimidine diphosphate (R04509, EC 2.7.4.7). Catalysed by hydroxymethylpyrimidine/phosphomethylpyrimidine kinase: thiD (QDX25_04520).
Step 8: 4-Amino-5-hydroxymethyl-2-methylpyrimidine diphosphate + 2-(2-Carboxy-4-methylthiazol-5-yl)ethyl phosphate => Thiamin monophosphate. 4-Amino-5-hydroxymethyl-2-methylpyrimidine diphosphate + 2-(2-Carboxy-4-methylthiazol-5-yl)ethyl phosphate <=> Thiamin monophosphate + Diphosphate + CO2 (R10712, EC 2.5.1.3). Catalysed by thiamine-phosphate pyrophosphorylase: thiE (QDX25_04515), QDX25_05185.
Step 9: Thiamin monophosphate => Thiamin diphosphate. ATP + Thiamin monophosphate <=> ADP + Thiamin diphosphate (R00617, EC 2.7.4.16). Catalysed by thiamine-monophosphate kinase: QDX25_01295.

Pantothenate biosynthesis, valine/L-aspartate => pantothenate (module M00119, partly present):
Step 1: L-Valine <=> 3-Methyl-2-oxobutanoic acid. L-Valine + 2-Oxoglutarate <=> 3-Methyl-2-oxobutanoic acid + L-Glutamate (R01214, EC 2.6.1.42). Catalysed by branched-chain amino acid aminotransferase: QDX25_01270.
Step 2: 3-Methyl-2-oxobutanoic acid => 2-Dehydropantoate. 5,10-Methylenetetrahydrofolate + 3-Methyl-2-oxobutanoic acid + H2O <=> Tetrahydrofolate + 2-Dehydropantoate (R01226, EC 2.1.2.11). Catalysed by 3-methyl-2-oxobutanoate hydroxymethyltransferase: panB (QDX25_04045).
Step 3: 2-Dehydropantoate => (R)-Pantoate. Reaction R02472.
Step 4: New starting compound: L-Aspartate => beta-Alanine. L-Aspartate <=> beta-Alanine + CO2 (R00489, EC 4.1.1.11). Catalysed by aspartate 1-decarboxylase: QDX25_10240.
Step 5: (R)-Pantoate + beta-Alanine => Pantothenate. ATP + (R)-Pantoate + beta-Alanine <=> AMP + Diphosphate + Pantothenate (R02473, EC 6.3.2.1). Catalysed by pantoate--beta-alanine ligase: panC (QDX25_08595).

Pyrimidine ribonucleotide biosynthesis, UMP => UDP/UTP,CDP/CTP (module M00052, partly present):
Step 1: UMP <=> UDP. ATP + UMP <=> ADP + UDP (R00158, EC 2.7.4.22). Catalysed by uridylate kinase: pyrH (QDX25_04875).
Step 2: UDP <=> UTP. ATP + UDP <=> ADP + UTP (R00156, EC 2.7.4.6). Catalysed by nucleoside-diphosphate kinase: ndk.
Step 3: UTP => CTP. Reaction R00571 or R00573.
Step 4: CTP <=> CDP. ATP + CDP <=> ADP + CTP (R00570, EC 2.7.4.6). Catalysed by nucleoside-diphosphate kinase: ndk.

Further reactions:
Malonyl-[acp] methyl ester => 3-Ketoglutaryl-[acp] methyl ester. Malonyl-[acp] methyl ester + Malonyl-[acyl-carrier protein] <=> 3-Ketoglutaryl-[acp] methyl ester + CO2 + Acyl-carrier protein (R10115, EC 2.3.1.179). Catalysed by 3-oxoacyl-[acyl-carrier-protein] synthase II: fabF (QDX25_01545), QDX25_05640.
3-Ketoglutaryl-[acp] methyl ester => 3-Hydroxyglutaryl-[acp] methyl ester. 3-Ketoglutaryl-[acp] methyl ester + NADPH + H+ <=> 3-Hydroxyglutaryl-[acp] methyl ester + NADP+ (R10116, EC 1.1.1.100). Catalysed by 3-oxoacyl-[acyl-carrier protein] reductase: fabG (QDX25_02735), QDX25_02835, fabG (QDX25_08835).
Glutaryl-[acp] methyl ester => 3-Ketopimeloyl-[acp] methyl ester. Glutaryl-[acp] methyl ester + Malonyl-[acyl-carrier protein] <=> 3-Ketopimeloyl-[acp] methyl ester + CO2 + Acyl-carrier protein (R10119, EC 2.3.1.179). Catalysed by 3-oxoacyl-[acyl-carrier-protein] synthase II: fabF, QDX25_05640.
3-Ketopimeloyl-[acp] methyl ester => 3-Hydroxypimeloyl-[acp] methyl ester. 3-Ketopimeloyl-[acp] methyl ester + NADPH + H+ <=> 3-Hydroxypimeloyl-[acp] methyl ester + NADP+ (R10120, EC 1.1.1.100). Catalysed by 3-oxoacyl-[acyl-carrier protein] reductase: fabG, QDX25_02835.
2-Methoxy-6-all-trans-polyprenyl-1,4-benzoquinol => 5-Methoxy-2-methyl-3-(all-trans-polyprenyl)benzene-1,4-diol. S-Adenosyl-L-methionine + 2-Methoxy-6-all-trans-polyprenyl-1,4-benzoquinol <=> S-Adenosyl-L-homocysteine + 5-Methoxy-2-methyl-3-(all-trans-polyprenyl)benzene-1,4-diol (R09737, EC 2.1.1.201). Catalysed by demethylmenaquinone methyltransferase / 2-methoxy-6-polyprenyl-1,4-benzoquinol methylase: QDX25_09630.
Cob(II)yrinate a,c diamide => Adenosyl cobyrinate a,c diamide. 2 ATP + 2 Cob(II)yrinate a,c diamide + [Reduced NADPH---hemoprotein reductase] <=> 2 Triphosphate + 2 Adenosyl cobyrinate a,c diamide + [Oxidized NADPH---hemoprotein reductase] (R12184, EC 2.5.1.17). Catalysed by cob(I)alamin adenosyltransferase: QDX25_06360.
D-Fructose 6-phosphate => D-Mannose 6-phosphate. D-Mannose 6-phosphate <=> D-Fructose 6-phosphate (R00772, EC 5.3.1.8). Catalysed by mannose-6-phosphate isomerase: manA (QDX25_06150).
D-Glucose 1-phosphate => UDP-glucose. UTP + D-Glucose 1-phosphate <=> Diphosphate + UDP-glucose (R00289, EC 2.7.7.9). Catalysed by UTP--glucose-1-phosphate uridylyltransferase: QDX25_08505.
UDP-glucose => UDP-glucuronate. UDP-glucose + H2O + 2 NAD+ <=> UDP-glucuronate + 2 NADH + 2 H+ (R00286, EC 1.1.1.22). Catalysed by UDPglucose 6-dehydrogenase: QDX25_08510.
2-Oxo-3-hydroxy-4-phosphobutanoate <=> O-Phospho-4-hydroxy-L-threonine. O-Phospho-4-hydroxy-L-threonine + 2-Oxoglutarate <=> 2-Oxo-3-hydroxy-4-phosphobutanoate + L-Glutamate (R05085, EC 2.6.1.52). Catalysed by phosphoserine aminotransferase: serC (QDX25_06800).
Pyridoxine phosphate => Pyridoxal phosphate. Pyridoxine phosphate + Oxygen <=> Hydrogen peroxide + Pyridoxal phosphate (R00278, EC 1.4.3.5). Catalysed by pyridoxamine 5'-phosphate oxidase: QDX25_09885.
Thiamin monophosphate => Thiamine. Thiamin monophosphate + H2O <=> Thiamine + Orthophosphate (R02135, EC 3.1.3.1). Catalysed by alkaline phosphatase: QDX25_10355.
3-Aminopropanal => beta-Alanine. 3-Aminopropanal + NAD+ + H2O <=> beta-Alanine + NADH + H+ (R00904, EC 1.2.1.3). Catalysed by aldehyde dehydrogenase (NAD+): QDX25_08745.
8-Amino-7-(carboxyamino)nonanoate => Dethiobiotin. 8-Amino-7-(carboxyamino)nonanoate + ATP <=> Dethiobiotin + ADP + Orthophosphate (R12934, EC 6.3.3.3). Catalysed by dethiobiotin synthetase: bioD.
D-Ribose 5-phosphate + D-Glyceraldehyde 3-phosphate + L-Glutamine => Pyridoxal phosphate. D-Ribose 5-phosphate + D-Glyceraldehyde 3-phosphate + L-Glutamine <=> Pyridoxal phosphate + L-Glutamate + 3 H2O + Orthophosphate (R10089, EC 4.3.3.6). Catalysed by pyridoxal 5'-phosphate synthase pdxS subunit: pdxS (QDX25_11430).
Chorismate => 4-Amino-4-deoxychorismate. Chorismate + L-Glutamine <=> 4-Amino-4-deoxychorismate + L-Glutamate (R01716, EC 2.6.1.85). Catalysed by para-aminobenzoate synthetase component II: QDX25_09080; para-aminobenzoate synthetase: QDX25_07030.
Heme => Heme O. Heme + H2O + trans,trans-Farnesyl diphosphate <=> Heme O + Diphosphate (R07411, EC 2.5.1.141). Catalysed by heme o synthase: QDX25_02655.
Heme O => Heme A. Heme O + H2O + 2 Acceptor <=> Heme A + 2 Reduced acceptor (R07412, EC 1.17.99.9). Catalysed by heme a synthase: QDX25_02665.
GTP => 7,8-Dihydroneopterin 3'-triphosphate. GTP + H2O <=> 7,8-Dihydroneopterin 3'-triphosphate + Formate (R00424, EC 3.5.4.16). Catalysed by GTP cyclohydrolase IA: folE.
4-Methyl-5-(2-phosphooxyethyl)thiazole + 4-Amino-5-hydroxymethyl-2-methylpyrimidine diphosphate => Thiamin monophosphate. 4-Amino-5-hydroxymethyl-2-methylpyrimidine diphosphate + 4-Methyl-5-(2-phosphooxyethyl)thiazole <=> Diphosphate + Thiamin monophosphate (R03223, EC 2.5.1.3). Catalysed by thiamine-phosphate pyrophosphorylase: thiE, QDX25_05185.
NAD+ => NADP+. ATP + NAD+ <=> ADP + NADP+ (R00104, EC 2.7.1.23). Catalysed by NAD+ kinase: QDX25_04315.
Dihydrofolate <=> Folate. Dihydrofolate + NAD+ <=> Folate + NADH + H+ (R02235, EC 1.5.1.3). Catalysed by dihydrofolate reductase: QDX25_12140.
Folate => Tetrahydrofolate. Tetrahydrofolate + 2 NAD+ <=> Folate + 2 NADH + 2 H+ (R00937, EC 1.5.1.3). Catalysed by dihydrofolate reductase: QDX25_12140.
Tetrahydrofolate <=> THF-L-glutamate. ATP + Tetrahydrofolate + L-Glutamate <=> ADP + Orthophosphate + THF-L-glutamate (R00942, EC 6.3.2.17). Catalysed by dihydrofolate synthase / folylpolyglutamate synthase: QDX25_01840.
Folate => Tetrahydrofolate. Tetrahydrofolate + 2 NADP+ <=> Folate + 2 NADPH + 2 H+ (R00940, EC 1.5.1.3). Catalysed by dihydrofolate reductase: QDX25_12140.
Dihydrofolate <=> Folate. Dihydrofolate + NADP+ <=> Folate + NADPH + H+ (R02236, EC 1.5.1.3). Catalysed by dihydrofolate reductase: QDX25_12140.
Thiamine => 5-(2-Hydroxyethyl)-4-methylthiazole + 4-Amino-5-hydroxymethyl-2-methylpyrimidine. Thiamine + H2O <=> 4-Amino-5-hydroxymethyl-2-methylpyrimidine + 5-(2-Hydroxyethyl)-4-methylthiazole + H+ (R02133, EC 3.5.99.2). Catalysed by thiaminase (transcriptional activator TenA): QDX25_04525, QDX25_04530.
4-Amino-5-hydroxymethyl-2-methylpyrimidine => 4-Amino-2-methyl-5-(phosphooxymethyl)pyrimidine. ATP + 4-Amino-5-hydroxymethyl-2-methylpyrimidine <=> ADP + 4-Amino-2-methyl-5-(phosphooxymethyl)pyrimidine (R03471, EC 2.7.1.49). Catalysed by hydroxymethylpyrimidine/phosphomethylpyrimidine kinase: thiD.
5-(2-Hydroxyethyl)-4-methylthiazole => 4-Methyl-5-(2-phosphooxyethyl)thiazole. ATP + 5-(2-Hydroxyethyl)-4-methylthiazole <=> ADP + 4-Methyl-5-(2-phosphooxyethyl)thiazole (R04448, EC 2.7.1.50). Catalysed by hydroxyethylthiazole kinase: thiM (QDX25_04510).
Enzyme N6-(dihydrolipoyl)lysine <=> Enzyme N6-(lipoyl)lysine. Enzyme N6-(dihydrolipoyl)lysine + NAD+ <=> Enzyme N6-(lipoyl)lysine + NADH + H+ (R07618, EC 1.8.1.4). Catalysed by dihydrolipoyl dehydrogenase: lpdA (QDX25_03990).
Pyridoxal <=> Pyridoxal phosphate. ATP + Pyridoxal <=> ADP + Pyridoxal phosphate (R00174, EC 2.7.1.35). Catalysed by pyridoxine kinase: thiD (QDX25_07550).
L-Methionine => S-Adenosyl-L-methionine. Orthophosphate + Diphosphate + S-Adenosyl-L-methionine <=> ATP + L-Methionine + H2O (R00177, EC 2.5.1.6). Catalysed by S-adenosylmethionine synthetase: metK (QDX25_03365).
Nicotinamide => Nicotinate. Nicotinamide + H2O <=> Nicotinate + Ammonia (R01268, EC 3.5.1.19). Catalysed by nicotinamidase/pyrazinamidase: QDX25_01065.
Nicotinate => Nicotinate D-ribonucleotide. Nicotinate D-ribonucleotide + Diphosphate + ADP + Orthophosphate <=> Nicotinate + 5-Phospho-alpha-D-ribose 1-diphosphate + ATP + H2O + H+ (R01724, EC 6.3.4.21). Catalysed by nicotinate phosphoribosyltransferase: QDX25_01070.
Cob(I)alamin => Cobamide coenzyme. ATP + Cob(I)alamin <=> Triphosphate + Cobamide coenzyme (R01492, EC 2.5.1.17). Catalysed by cob(I)alamin adenosyltransferase: QDX25_06360.
Pyridoxine <=> Pyridoxine phosphate. ATP + Pyridoxine <=> ADP + Pyridoxine phosphate (R01909, EC 2.7.1.35). Catalysed by pyridoxine kinase: thiD.
L-Cysteine => [Enzyme]-S-sulfanylcysteine. [Enzyme]-cysteine + L-Cysteine <=> [Enzyme]-S-sulfanylcysteine + L-Alanine (R07460, EC 2.8.1.7). Catalysed by cysteine desulfurase: QDX25_00550, QDX25_09890.
Octanoic acid => [Lipoyl-carrier protein E2]-N6-octanoyl-L-lysine. ATP + Octanoic acid + Lipoyl-carrier protein E2 <=> [Lipoyl-carrier protein E2]-N6-octanoyl-L-lysine + AMP + Diphosphate (R12429, EC 6.3.1.20). Catalysed by lipoate---protein ligase: QDX25_02795.
7,8-Dihydrobiopterin => Tetrahydrobiopterin. Tetrahydrobiopterin + NADP+ <=> 7,8-Dihydrobiopterin + NADPH + H+ (R11765, EC 1.5.1.3). Catalysed by dihydrofolate reductase: QDX25_12140.
THF-polyglutamate <=> THF-polyglutamate. ATP + THF-polyglutamate(n) + L-Glutamate <=> ADP + Orthophosphate + THF-polyglutamate(n+1) (R04241, EC 6.3.2.17). Catalysed by dihydrofolate synthase / folylpolyglutamate synthase: QDX25_01840.

Modules complete in this genome:
Tetrahydrofolate biosynthesis, GTP => THF (M00126)
Adenine ribonucleotide biosynthesis, IMP => ADP,ATP (M00049)
C1-unit interconversion, prokaryotes (M00140)
NAD biosynthesis, aspartate => quinolinate => NAD (M00115)
Coenzyme A biosynthesis, pantothenate => CoA (M00120)
Biotin biosynthesis, pimeloyl-ACP/CoA => biotin (M00123)
Lipoic acid biosynthesis, plants and bacteria, octanoyl-ACP => dihydrolipoyl-E2/H (M00881)
